Carbon metabolism - Rickettsiales bacterium Ac37b
KEGG pathway rbt01200
Organism: Rickettsiales bacterium Ac37b (Prokaryotes > Bacteria > Alphaproteobacteria > unclassified Rickettsiales)
The steps and any description are KEGG's general ones. This genome's genes are matched to them by orthology.
Class: Pathway map

Citrate cycle (TCA cycle, Krebs cycle) (module M00009, complete in this genome):
1. Acetyl-CoA + Oxaloacetate <=> Citrate. Citrate + CoA <=> Acetyl-CoA + H2O + Oxaloacetate (R00351, EC 2.3.3.1). Catalysed by citrate synthase: aarA (NOVO_00160).
2. Citrate => Isocitrate. Citrate <=> cis-Aconitate + H2O (R01325, EC 4.2.1.3). Catalysed by aconitate hydratase A / 2-methylisocitrate dehydratase: acnA (NOVO_01260). Then: Isocitrate <=> cis-Aconitate + H2O (R01900, EC 4.2.1.3). Catalysed by aconitate hydratase A / 2-methylisocitrate dehydratase: acnA. Alternatively: Citrate <=> Isocitrate (R01324, EC 4.2.1.3). Catalysed by aconitate hydratase A / 2-methylisocitrate dehydratase: acnA.
3. Isocitrate => 2-Oxoglutarate. Isocitrate + NADP+ <=> Oxalosuccinate + NADPH + H+ (R01899, EC 1.1.1.42). Catalysed by isocitrate dehydrogenase: icd (NOVO_03640). Then: Oxalosuccinate <=> 2-Oxoglutarate + CO2 (R00268, EC 1.1.1.42). Catalysed by isocitrate dehydrogenase: icd. Alternatively: Isocitrate + NADP+ <=> 2-Oxoglutarate + CO2 + NADPH + H+ (R00267, EC 1.1.1.42). Catalysed by isocitrate dehydrogenase: icd.
4. 2-Oxoglutarate + Enzyme N6-(lipoyl)lysine => [Dihydrolipoyllysine-residue succinyltransferase] S-succinyldihydrolipoyllysine. 2-Oxoglutarate + Thiamin diphosphate <=> 3-Carboxy-1-hydroxypropyl-ThPP + CO2 (R00621, EC 1.2.4.2). Catalysed by 2-oxoglutarate dehydrogenase E1 component: sucA (NOVO_04610). Then: 3-Carboxy-1-hydroxypropyl-ThPP + Enzyme N6-(lipoyl)lysine <=> [Dihydrolipoyllysine-residue succinyltransferase] S-succinyldihydrolipoyllysine + Thiamin diphosphate (R03316, EC 1.2.4.2). Catalysed by 2-oxoglutarate dehydrogenase E1 component: sucA. Alternatively: 2-Oxoglutarate + Enzyme N6-(lipoyl)lysine <=> [Dihydrolipoyllysine-residue succinyltransferase] S-succinyldihydrolipoyllysine + CO2 (R01700, EC 1.2.4.2). Catalysed by 2-oxoglutarate dehydrogenase E1 component: sucA.
5. [Dihydrolipoyllysine-residue succinyltransferase] S-succinyldihydrolipoyllysine => Succinyl-CoA + Enzyme N6-(dihydrolipoyl)lysine. Succinyl-CoA + Enzyme N6-(dihydrolipoyl)lysine <=> CoA + [Dihydrolipoyllysine-residue succinyltransferase] S-succinyldihydrolipoyllysine (R02570, EC 2.3.1.61). Catalysed by 2-oxoglutarate dehydrogenase E2 component (dihydrolipoamide succinyltransferase): sucB (NOVO_04615).
6. Enzyme N6-(dihydrolipoyl)lysine => Enzyme N6-(lipoyl)lysine. Enzyme N6-(dihydrolipoyl)lysine + NAD+ <=> Enzyme N6-(lipoyl)lysine + NADH + H+ (R07618, EC 1.8.1.4). Catalysed by dihydrolipoyl dehydrogenase: lpd (NOVO_03505), lpd3 (NOVO_04620).
7. Succinyl-CoA <=> Succinate. ATP + Succinate + CoA <=> ADP + Orthophosphate + Succinyl-CoA (R00405, EC 6.2.1.5). Catalysed by succinyl-CoA synthetase alpha subunit: sucD (NOVO_04605); succinyl-CoA synthetase beta subunit: sucC (NOVO_04600).
8. Succinate <=> Fumarate. Quinone + Succinate <=> Hydroquinone + Fumarate (R02164, EC 1.3.5.1). Catalysed by succinate dehydrogenase flavoprotein subunit: sdhA (NOVO_04470); succinate dehydrogenase iron-sulfur subunit: sdhB (NOVO_04465); succinate dehydrogenase cytochrome b subunit: sdhC (NOVO_04480); succinate dehydrogenase membrane anchor subunit: NOVO_04475.
9. Fumarate <=> (S)-Malate. (S)-Malate <=> Fumarate + H2O (R01082, EC 4.2.1.2). Catalysed by fumarate hydratase, class II: fumC (NOVO_06500).
10. (S)-Malate <=> Oxaloacetate. (S)-Malate + NAD+ <=> Oxaloacetate + NADH + H+ (R00342, EC 1.1.1.37). Catalysed by malate dehydrogenase: mdh_1 (NOVO_02195), mdh_2 (NOVO_04595).

Pentose phosphate pathway, non-oxidative phase, fructose-6P => ribose-5P (module M00007, complete in this genome):
1. D-Fructose 6-phosphate + D-Glyceraldehyde 3-phosphate <=> D-Erythrose 4-phosphate + D-Xylulose 5-phosphate (R01067, EC 2.2.1.1). Catalysed by transketolase: tktA (NOVO_03750).
2. D-Erythrose 4-phosphate + D-Fructose 6-phosphate <=> Sedoheptulose 7-phosphate + D-Glyceraldehyde 3-phosphate. Sedoheptulose 7-phosphate + D-Glyceraldehyde 3-phosphate <=> D-Erythrose 4-phosphate + D-Fructose 6-phosphate (R08575, EC 2.2.1.2). Catalysed by transaldolase: tal (NOVO_04970).
3. Sedoheptulose 7-phosphate + D-Glyceraldehyde 3-phosphate <=> D-Ribose 5-phosphate + D-Xylulose 5-phosphate (R01641, EC 2.2.1.1). Catalysed by transketolase: tktA.
4. D-Xylulose 5-phosphate <=> D-Ribulose 5-phosphate. D-Ribulose 5-phosphate <=> D-Xylulose 5-phosphate (R01529, EC 5.1.3.1). Catalysed by ribulose-phosphate 3-epimerase: rpe (NOVO_08920).
5. D-Ribulose 5-phosphate <=> D-Ribose 5-phosphate. D-Ribose 5-phosphate <=> D-Ribulose 5-phosphate (R01056, EC 5.3.1.6). Catalysed by ribose 5-phosphate isomerase B: rpiB (NOVO_02175).

CAM (Crassulacean acid metabolism), light (module M00169, complete in this genome):
1. (S)-Malate <=> Pyruvate + CO2. (S)-Malate + NADP+ <=> Pyruvate + CO2 + NADPH + H+ (R00216, EC 1.1.1.40). Catalysed by malate dehydrogenase (oxaloacetate-decarboxylating)(NADP+): maeA (NOVO_07685), tme (NOVO_08155).
2. Pyruvate => Phosphoenolpyruvate. ATP + Pyruvate + Orthophosphate <=> AMP + Phosphoenolpyruvate + Diphosphate (R00206, EC 2.7.9.1). Catalysed by pyruvate, orthophosphate dikinase: ppdK (NOVO_06880).

Reductive pentose phosphate cycle (Calvin cycle) (module M00165, partly present):
1. CO2 + D-Ribulose 1,5-bisphosphate => 3-Phospho-D-glycerate. Reaction R00024. No gene is listed for this step.
2. 3-Phospho-D-glycerate <=> 3-Phospho-D-glyceroyl phosphate. ATP + 3-Phospho-D-glycerate <=> ADP + 3-Phospho-D-glyceroyl phosphate (R01512, EC 2.7.2.3). Catalysed by phosphoglycerate kinase: pgk (NOVO_03740).
3. 3-Phospho-D-glyceroyl phosphate <=> D-Glyceraldehyde 3-phosphate. D-Glyceraldehyde 3-phosphate + Orthophosphate + NAD+ <=> 3-Phospho-D-glyceroyl phosphate + NADH + H+ (R01061, EC 1.2.1.12). Catalysed by glyceraldehyde 3-phosphate dehydrogenase (phosphorylating): gap (NOVO_03745).
4. D-Glyceraldehyde 3-phosphate <=> Glycerone phosphate (R01015, EC 5.3.1.1). Catalysed by triosephosphate isomerase (TIM): tpiA (NOVO_02285).
5. D-Glyceraldehyde 3-phosphate + Glycerone phosphate <=> D-Fructose 1,6-bisphosphate. D-Fructose 1,6-bisphosphate <=> Glycerone phosphate + D-Glyceraldehyde 3-phosphate (R01068, EC 4.1.2.13). Catalysed by fructose-bisphosphate aldolase, class I: fbaB (NOVO_02510).
6. D-Fructose 1,6-bisphosphate => D-Fructose 6-phosphate. D-Fructose 1,6-bisphosphate + H2O <=> D-Fructose 6-phosphate + Orthophosphate (R00762, EC 3.1.3.11). Catalysed by fructose-1,6-bisphosphatase II / sedoheptulose-1,7-bisphosphatase: glpX (NOVO_02410).
7. D-Fructose 6-phosphate + D-Glyceraldehyde 3-phosphate <=> D-Erythrose 4-phosphate + D-Xylulose 5-phosphate. Reaction R01067 (tktA), as in step 1 of module M00007.
8. D-Erythrose 4-phosphate + Glycerone phosphate => Sedoheptulose 1,7-bisphosphate. Sedoheptulose 1,7-bisphosphate <=> Glycerone phosphate + D-Erythrose 4-phosphate (R01829, EC 4.1.2.13). Catalysed by fructose-bisphosphate aldolase, class I: fbaB.
9. From the product of step 7: D-Erythrose 4-phosphate + D-Fructose 6-phosphate <=> Sedoheptulose 7-phosphate + D-Glyceraldehyde 3-phosphate. Reaction R08575 (tal), as in step 2 of module M00007.
10. From the product of step 8: Sedoheptulose 1,7-bisphosphate => Sedoheptulose 7-phosphate. Sedoheptulose 1,7-bisphosphate + H2O <=> Sedoheptulose 7-phosphate + Orthophosphate (R01845, EC 3.1.3.11, 3.1.3.37). Catalysed by fructose-1,6-bisphosphatase II / sedoheptulose-1,7-bisphosphatase: glpX.
11. Sedoheptulose 7-phosphate + D-Glyceraldehyde 3-phosphate <=> D-Ribose 5-phosphate + D-Xylulose 5-phosphate. Reaction R01641 (tktA), as in step 3 of module M00007.
12. D-Ribose 5-phosphate <=> D-Ribulose 5-phosphate. Reaction R01056 (rpiB), as in step 5 of module M00007.
13. From the product of step 11: D-Xylulose 5-phosphate <=> D-Ribulose 5-phosphate. Reaction R01529 (rpe), as in step 4 of module M00007.
14. D-Ribulose 5-phosphate => D-Ribulose 1,5-bisphosphate. Reaction R01523. No gene is listed for this step.

Glycolysis (Embden-Meyerhof pathway), glucose => pyruvate (module M00001, partly present):
1. alpha-D-Glucose => alpha-D-Glucose 6-phosphate. Reaction R01786 or R02189 or R09085. No gene is listed for this step.
2. alpha-D-Glucose 6-phosphate <=> D-Fructose 6-phosphate (R13199, EC 5.3.1.9). Catalysed by glucose-6-phosphate isomerase: pgi (NOVO_04745).
3. D-Fructose 6-phosphate => D-Fructose 1,6-bisphosphate. Reaction R00756 or R05805. No gene is listed for this step.
4. D-Fructose 1,6-bisphosphate <=> Glycerone phosphate + D-Glyceraldehyde 3-phosphate. Reaction R01068 (fbaB), as in step 5 of module M00165.
5. Glycerone phosphate <=> D-Glyceraldehyde 3-phosphate. Reaction R01015 (tpiA), as in step 4 of module M00165.
6. D-Glyceraldehyde 3-phosphate <=> 3-Phospho-D-glyceroyl phosphate. Reaction R01061 (gap), as in step 3 of module M00165.
7. 3-Phospho-D-glyceroyl phosphate <=> 3-Phospho-D-glycerate. Reaction R01512 (pgk), as in step 2 of module M00165.
8. 3-Phospho-D-glycerate <=> 2-Phospho-D-glycerate. 2-Phospho-D-glycerate <=> 3-Phospho-D-glycerate (R01518, EC 5.4.2.12). Catalysed by 2,3-bisphosphoglycerate-independent phosphoglycerate mutase: gpmI (NOVO_02460).
9. 2-Phospho-D-glycerate <=> Phosphoenolpyruvate. 2-Phospho-D-glycerate <=> Phosphoenolpyruvate + H2O (R00658, EC 4.2.1.11). Catalysed by enolase 1/2/3: eno (NOVO_05890).
10. Phosphoenolpyruvate => Pyruvate. Reaction R00200. No gene is listed for this step.

Further reactions:
  Propanoyl-CoA => (S)-Methylmalonyl-CoA. ATP + Propanoyl-CoA + HCO3- <=> ADP + Orthophosphate + (S)-Methylmalonyl-CoA (R01859, EC 6.4.1.3). Catalysed by propionyl-CoA carboxylase alpha subunit: accA1 (NOVO_07485); propionyl-CoA carboxylase beta subunit: accD5 (NOVO_07490).
  (S)-3-Hydroxybutanoyl-CoA <=> Acetoacetyl-CoA. (S)-3-Hydroxybutanoyl-CoA + NAD+ <=> Acetoacetyl-CoA + NADH + H+ (R01975, EC 1.1.1.35). Catalysed by 3-hydroxyacyl-CoA dehydrogenase: NOVO_02210.
  Acetoacetyl-CoA <=> Acetyl-CoA. 2 Acetyl-CoA <=> CoA + Acetoacetyl-CoA (R00238, EC 2.3.1.9). Catalysed by acetyl-CoA C-acetyltransferase: phbA (NOVO_05870).
  Phosphoenolpyruvate => Oxaloacetate. Orthophosphate + Oxaloacetate <=> H2O + Phosphoenolpyruvate + CO2 (R00345, EC 4.1.1.31). Catalysed by phosphoenolpyruvate carboxylase: NOVO_08665.
  Acetoacetyl-CoA <=> (R)-3-Hydroxybutanoyl-CoA. (R)-3-Hydroxybutanoyl-CoA + NADP+ <=> Acetoacetyl-CoA + NADPH + H+ (R01977, EC 1.1.1.36). Catalysed by acetoacetyl-CoA reductase: fabG_2 (NOVO_05865).
  Glycine => L-Serine. 5,10-Methylenetetrahydrofolate + Glycine + H2O <=> Tetrahydrofolate + L-Serine (R00945, EC 2.1.2.1). Catalysed by glycine hydroxymethyltransferase: glyA2 (NOVO_02170).
  Glycine => Ammonia. Glycine + Tetrahydrofolate + NAD+ <=> 5,10-Methylenetetrahydrofolate + Ammonia + CO2 + NADH + H+ (R01221, EC 1.4.1.27). Catalysed by dihydrolipoyl dehydrogenase: lpd, lpd3.
  10-Formyltetrahydrofolate => 5,10-Methenyltetrahydrofolate. 5,10-Methenyltetrahydrofolate + H2O <=> 10-Formyltetrahydrofolate + H+ (R01655, EC 3.5.4.9). Catalysed by methylenetetrahydrofolate dehydrogenase (NADP+) / methenyltetrahydrofolate cyclohydrolase: folD (NOVO_01645).
  5,10-Methenyltetrahydrofolate => 5,10-Methylenetetrahydrofolate. 5,10-Methylenetetrahydrofolate + NADP+ <=> 5,10-Methenyltetrahydrofolate + NADPH (R01220, EC 1.5.1.5). Catalysed by methylenetetrahydrofolate dehydrogenase (NADP+) / methenyltetrahydrofolate cyclohydrolase: folD.
  Dihydrolipoylprotein => Lipoylprotein. Dihydrolipoylprotein + NAD+ <=> Lipoylprotein + NADH + H+ (R03815, EC 1.8.1.4). Catalysed by dihydrolipoyl dehydrogenase: lpd, lpd3.
  D-Ribose 5-phosphate <=> 5-Phospho-alpha-D-ribose 1-diphosphate. ATP + D-Ribose 5-phosphate <=> AMP + 5-Phospho-alpha-D-ribose 1-diphosphate (R01049, EC 2.7.6.1). Catalysed by ribose-phosphate pyrophosphokinase: prs (NOVO_07235).
  (Z)-But-2-ene-1,2,3-tricarboxylate <=> (2S,3R)-3-Hydroxybutane-1,2,3-tricarboxylate. (2S,3R)-3-Hydroxybutane-1,2,3-tricarboxylate <=> (Z)-But-2-ene-1,2,3-tricarboxylate + H2O (R04425, EC 4.2.1.99). Catalysed by aconitate hydratase A / 2-methylisocitrate dehydratase: acnA.
  Pyruvate => Acetyl-CoA. Pyruvate + CoA + NAD+ <=> Acetyl-CoA + CO2 + NADH + H+ (R00209, EC 1.2.1.104). Catalysed by pyruvate dehydrogenase E1 component subunit alpha: acoA (NOVO_03955); pyruvate dehydrogenase E1 component subunit beta: pdhB (NOVO_03950); dihydrolipoyl dehydrogenase: lpd, lpd3; pyruvate dehydrogenase E2 component (dihydrolipoyllysine-residue acetyltransferase): pdhC (NOVO_03945).
  2-Oxoglutarate => Succinyl-CoA. 2-Oxoglutarate + CoA + NAD+ <=> Succinyl-CoA + CO2 + NADH + H+ (R08549, EC 1.2.1.105). Catalysed by 2-oxoglutarate dehydrogenase E1 component: sucA; dihydrolipoyl dehydrogenase: lpd, lpd3; 2-oxoglutarate dehydrogenase E2 component (dihydrolipoamide succinyltransferase): sucB.
  alpha-D-Glucose 6-phosphate <=> beta-D-Fructose 6-phosphate (R02740, EC 5.3.1.9). Catalysed by glucose-6-phosphate isomerase: pgi.

Modules complete in this genome:
  Citrate cycle, first carbon oxidation, oxaloacetate => 2-oxoglutarate (M00010)
  Citrate cycle, second carbon oxidation, 2-oxoglutarate => oxaloacetate (M00011)
  PRPP biosynthesis, ribose-5P => PRPP (M00005)
  Pentose phosphate pathway, non-oxidative phase, fructose-6P => ribose-5P (M00007)
  Citrate cycle (TCA cycle, Krebs cycle) (M00009)
  CAM (Crassulacean acid metabolism), dark (M00168)
  Pyruvate oxidation, pyruvate => acetyl-CoA (M00307)
  CAM (Crassulacean acid metabolism), light (M00169)
